One subsystem of AGORA2 Prevotella intermedia ATCC 25611, a genome-scale metabolic model of Prevotella intermedia ATCC 25611, version 2.01: 5 reactions and 5 genes.
Reactions are grouped by the subsystem they have in other AGORA2 strains.

1. Erythrose 4-phosphate dehydrogenase, EC 1.2.1.72
   D-Erythrose 4-phosphate + H2O + NAD+ <-> 4-Phospho-D-erythronate + 2 H+ + NADH  (cytoplasm)
   Genes: g.207239.CDS.707
   MetaNetX MNXR1822

2. Pyridoxine biosynthesis glutamine amidotransferase, EC 2.4.2.-
   Glyceraldehyde 3-phosphate + L-glutamine + D-ribulose 5-phosphate(2-) -> L-glutamate + 3 H2O + H+ + phosphate + Pyridoxal 5-phosphate  (cytoplasm)
   Genes: g.207239.CDS.1979 or g.207239.CDS.1910
   MetaNetX MNXR79873

3. O-Phospho-4-hydroxy-L-threonine:2-oxoglutarate aminotransferase, EC 2.6.1.52
   L-glutamate + 2-Oxo-3-hydroxy-4-phosphobutanoate <-> 2-Oxoglutarate + O-Phospho-4-hydroxy-L-threonine  (cytoplasm)
   Genes: g.207239.CDS.105
   MetaNetX MNXR32039

4. NAD-dependent threonine 4-phosphate dehydrogenase, EC 1.1.1.262
   NAD+ + O-Phospho-4-hydroxy-L-threonine <-> 2-Amino-3-oxo-4-phosphonooxybutyrate + H+ + NADH  (cytoplasm)
   Genes: g.207239.CDS.247 or g.207239.CDS.247
   MetaNetX MNXR85368

5. 4-hydroxythreonine-4-phosphate dehydrogenase, EC 1.1.1.262
   2-Amino-3-oxo-4-phosphonooxybutyrate + H+ -> 3-Amino-2-oxopropyl phosphate + CO2  (cytoplasm)
   Genes: g.207239.CDS.247
   MetaNetX MNXR85587

Genes: g.207239.CDS.247, g.207239.CDS.707, g.207239.CDS.105, g.207239.CDS.1979, g.207239.CDS.1910

Subsystem: Vitamin B6 metabolism